BO (cumbof/muODE): NADH to fumarate electron transfer
Organism: an organism or community that the file does not name
7 reactions and 1 gene.

1. fumarate reductase (rxn08527_c0), EC 1.3.5.1
   Fumarate + Menaquinol 8 → Succinate + Menaquinone 8  (cytosol)
   Genes: CP012938_1_3209

2. fumarate reductase complex (i.e. FRD, involved in anaerobic respiration, repressed in aerobic respiration) (rxn09272_c0), EC 1.3.5.1
   Succinate + Ubiquinone-8 → Fumarate + Ubiquinol-8  (cytosol)
   Genes: CP012938_1_3209

3. fumarate reductase (rxn08528_c0), EC 1.3.5.1
   Fumarate + 2-Demethylmenaquinol 8 → Succinate + 2-Demethylmenaquinone 8  (cytosol)
   Genes: CP012938_1_3209

4. Succinic dehydrogenase (rxn09417_c0), EC 1.3.5.1
   Succinate + Ubiquinone-6 → Fumarate + Ubiquinol-6  (cytosol)
   Genes: CP012938_1_3209

5. fumarate reductase (rxn10619_c0), EC 1.3.5.1
   Fumarate + Menaquinol6 → Succinate + Menaquinone6  (cytosol)
   Genes: CP012938_1_3209

6. succinate dehydrogenase (menaquinol 7:0 proton) (rxn13706_c0), EC 1.3.5.1
   Fumarate [cytosol] + mql7 [extracellular space] ⇌ Succinate [cytosol] + Menaquinone 7 [extracellular space]
   Genes: CP012938_1_3209

7. succinate dehydrogenase (methylmenaquinol 7: 0proton) (rxn13707_c0), EC 1.3.5.1
   Fumarate [cytosol] + methymenaquinol 7 [extracellular space] → Succinate [cytosol] + methylmenaquinone 7 [extracellular space]
   Genes: CP012938_1_3209